AGORA2 Pseudomonas mendocina DLHK: Sulfur metabolism
Organism: Pseudomonas mendocina DLHK
6 reactions and 10 genes.
Reactions are grouped by the subsystem they have in other AGORA2 strains.

1. Sulfate adenyltransferase (SADT2), EC 2.7.7.4
   ATP + GTP + H2O + sulfate → 5-adenylyl sulfate(2-) + GDP + phosphate + Diphosphate  (cytoplasm)
   Genes: (A471_RS08500 or A471_RS16195) and A471_RS08505

2. sulfite reductase (NADPH2) (SULR), EC 1.8.2.2
   3 H2O + Hydrogen sulfide + 3 NADP+ ⇌ 5 H+ + 3 NADPH + Sulfite  (cytoplasm)
   Genes: unknown gene and A471_RS01225

3. Thiosulfate Sulfurtransferase (THSFST), EC 2.8.1.1
   hydrogen cyanide + thiosulfate(2-) ⇌ H+ + Sulfite + thiocyanate  (cytoplasm)
   Genes: A471_RS20150

4. FMN-dependent monooxygenase taurine (TFMO2)
   Reduced FMN + O2 + Taurine → Aminoacetaldehyde + FMN + H2O + H+ + Sulfite  (cytoplasm)
   Genes: A471_RS07120

5. AMP,sulfite:thioredoxin-disulfide oxidoreductase(adenosine-5-phosphosulfate-forming) (PAAMOR), EC 1.8.4.10
   H2O + Phosphoadenosine phosphosulfate + Reduced thioredoxin → AMP + 2 H+ + phosphate + Sulfite + Oxidized thioredoxin  (cytoplasm)
   Genes: unknown gene and A471_RS00505

6. Thioredoxin reductase (EC 1.8.1.9) (TRDRr)
   H+ + NADPH + Oxidized thioredoxin ⇌ NADP+ + Reduced thioredoxin  (cytoplasm)
   Genes: A471_RS08930 or A471_RS12830 or A471_RS02405